Pyruvate metabolism - Bacillus thuringiensis serovar kurstaki HD-1
KEGG pathway bthi00620
Organism: Bacillus thuringiensis serovar kurstaki HD-1 (Prokaryotes > Bacteria > Bacilli > Bacillus)
Derived from the reference map by orthology, which does not show that the pathway is active here.
Class: Metabolism > Carbohydrate metabolism

Pyruvate oxidation, pyruvate => acetyl-CoA (module M00307, complete in this genome)
1. Pyruvate + Thiamin diphosphate => 2-(alpha-Hydroxyethyl)thiamine diphosphate. Pyruvate + Thiamin diphosphate <=> 2-(alpha-Hydroxyethyl)thiamine diphosphate + CO2 (R00014, EC 1.2.4.1). Catalysed by pyruvate dehydrogenase E1 component subunit alpha: BTK_20960; pyruvate dehydrogenase E1 component subunit beta: BTK_20955.
2. 2-(alpha-Hydroxyethyl)thiamine diphosphate + Enzyme N6-(lipoyl)lysine <=> [Dihydrolipoyllysine-residue acetyltransferase] S-acetyldihydrolipoyllysine + Thiamin diphosphate (R03270, EC 1.2.4.1). Catalysed by pyruvate dehydrogenase E1 component subunit alpha: BTK_20960; pyruvate dehydrogenase E1 component subunit beta: BTK_20955.
3. [Dihydrolipoyllysine-residue acetyltransferase] S-acetyldihydrolipoyllysine <=> Acetyl-CoA + Enzyme N6-(dihydrolipoyl)lysine. Acetyl-CoA + Enzyme N6-(dihydrolipoyl)lysine <=> CoA + [Dihydrolipoyllysine-residue acetyltransferase] S-acetyldihydrolipoyllysine (R02569, EC 2.3.1.12). Catalysed by pyruvate dehydrogenase E2 component (dihydrolipoyllysine-residue acetyltransferase): BTK_15940, BTK_20950.
* Alternative to steps 1-3: Pyruvate => Acetyl-CoA. Pyruvate + CoA + NAD+ <=> Acetyl-CoA + CO2 + NADH + H+ (R00209, EC 1.2.1.104). Catalysed by pyruvate dehydrogenase E1 component subunit alpha: BTK_20960; pyruvate dehydrogenase E1 component subunit beta: BTK_20955; dihydrolipoyl dehydrogenase: acoL (BTK_15945), BTK_21985, BTK_20945; pyruvate dehydrogenase E2 component (dihydrolipoyllysine-residue acetyltransferase): BTK_15940, BTK_20950. Alternatively: 2 Reduced ferredoxin + Acetyl-CoA + CO2 + 2 H+ <=> 2 Oxidized ferredoxin + Pyruvate + CoA (R01196, EC 1.2.7.11). Catalysed by 2-oxoglutarate/2-oxoacid ferredoxin oxidoreductase subunit alpha: BTK_19965; 2-oxoglutarate/2-oxoacid ferredoxin oxidoreductase subunit beta: BTK_19960.
4. Enzyme N6-(dihydrolipoyl)lysine <=> Enzyme N6-(lipoyl)lysine. Enzyme N6-(dihydrolipoyl)lysine + NAD+ <=> Enzyme N6-(lipoyl)lysine + NADH + H+ (R07618, EC 1.8.1.4). Catalysed by dihydrolipoyl dehydrogenase: acoL, BTK_21985, BTK_20945.

Phosphate acetyltransferase-acetate kinase pathway, acetyl-CoA => acetate (module M00579, complete in this genome)
1. Acetyl-CoA <=> Acetyl phosphate. Acetyl-CoA + Orthophosphate <=> CoA + Acetyl phosphate (R00230, EC 2.3.1.8). Catalysed by phosphate acetyltransferase: eutD (BTK_28585).
2. Acetyl phosphate <=> Acetate. ATP + Acetate <=> ADP + Acetyl phosphate (R00315, EC 2.7.2.1). Catalysed by acetate kinase: BTK_24340.

Further reactions
* Oxaloacetate <=> (S)-Malate. (S)-Malate + NAD+ <=> Oxaloacetate + NADH + H+ (R00342, EC 1.1.1.37). Catalysed by malate dehydrogenase: BTK_24100.
* Phosphoenolpyruvate => Pyruvate. ATP + Pyruvate <=> ADP + Phosphoenolpyruvate (R00200, EC 2.7.1.40). Catalysed by pyruvate kinase: BTK_17635, BTK_24130.
* Pyruvate => Acetyl phosphate. Pyruvate + Orthophosphate + Oxygen <=> Acetyl phosphate + Hydrogen peroxide + CO2 (R00207, EC 1.2.3.3). Catalysed by pyruvate oxidase: BTK_12960.
* Acetyl-CoA + Formate <=> Pyruvate. Acetyl-CoA + Formate <=> CoA + Pyruvate (R00212, EC 2.3.1.54). Catalysed by formate C-acetyltransferase: BTK_02940.
* Acetate <=> Acetyl adenylate. ATP + Acetate <=> Diphosphate + Acetyl adenylate (R00316, EC 6.2.1.1). Catalysed by acetyl-CoA synthetase: BTK_17105, BTK_24475, BTK_24380.
* Acetyl adenylate <=> Acetyl-CoA. Acetyl adenylate + CoA <=> AMP + Acetyl-CoA (R00236, EC 6.2.1.1). Catalysed by acetyl-CoA synthetase: BTK_17105, BTK_24475, BTK_24380.
* Acetyl-CoA => Acetoacetyl-CoA. 2 Acetyl-CoA <=> CoA + Acetoacetyl-CoA (R00238, EC 2.3.1.9). Catalysed by acetyl-CoA C-acetyltransferase: BTK_19195, BTK_21215, BTK_28295, BTK_28345.
* Acetyl-CoA => (S)-Malate. (S)-Malate + CoA <=> Acetyl-CoA + H2O + Glyoxylate (R00472, EC 2.3.3.9). Catalysed by malate synthase: BTK_06475.
* (S)-Malate <=> Pyruvate. (S)-Malate + NAD+ <=> Pyruvate + CO2 + NADH + H+ (R00214, EC 1.1.1.38). Catalysed by malate dehydrogenase (oxaloacetate-decarboxylating): BTK_03290, BTK_10050, BTK_24155.
* Pyruvate => Oxaloacetate. ATP + Pyruvate + HCO3- <=> ADP + Orthophosphate + Oxaloacetate (R00344, EC 6.4.1.1). Catalysed by pyruvate carboxylase: BTK_20835.
* Acetate <=> Acetyl-CoA. Succinyl-CoA + Acetate <=> Acetyl-CoA + Succinate (R10343, EC 2.8.3.18). Catalysed by succinyl-CoA:acetate CoA-transferase: BTK_10315.
* Acetyl-CoA => Malonyl-CoA. ATP + Acetyl-CoA + HCO3- <=> ADP + Orthophosphate + Malonyl-CoA (R00742, EC 6.4.1.2). Catalysed by acetyl-CoA carboxylase, biotin carboxylase subunit: BTK_22100, BTK_17130; acetyl-CoA carboxylase carboxyl transferase subunit alpha: BTK_24140; acetyl-CoA carboxylase carboxyl transferase subunit beta: BTK_24145; acetyl-CoA carboxylase biotin carboxyl carrier protein: BTK_22105, BTK_17125.
* Acetyl-CoA => alpha-Isopropylmalate. alpha-Isopropylmalate + CoA <=> Acetyl-CoA + 3-Methyl-2-oxobutanoic acid + H2O (R01213, EC 2.3.3.13). Catalysed by 2-isopropylmalate synthase: BTK_08295.
* (R)-Lactate => Pyruvate. (R)-Lactate + 2 Ferricytochrome c <=> Pyruvate + 2 Ferrocytochrome c + 2 H+ (R00197, EC 1.1.2.4). Catalysed by D-lactate dehydrogenase (cytochrome): BTK_18480.
* Oxaloacetate <=> Phosphoenolpyruvate. ATP + Oxaloacetate <=> ADP + Phosphoenolpyruvate + CO2 (R00341, EC 4.1.1.49). Catalysed by phosphoenolpyruvate carboxykinase (ATP): BTK_25035.
* Phosphoenolpyruvate => Pyruvate. Nucleoside triphosphate + Pyruvate <=> NDP + Phosphoenolpyruvate (R02320, EC 2.7.1.40). Catalysed by pyruvate kinase: BTK_17635, BTK_24130.
* (S)-Malate <=> Fumarate. (S)-Malate <=> Fumarate + H2O (R01082, EC 4.2.1.2). Catalysed by fumarate hydratase, class I: BTK_02825; fumarate hydratase, class II: fumC (BTK_09905).
* (S)-Malate <=> Oxaloacetate. (S)-Malate + FAD <=> Oxaloacetate + FADH2 (R01257, EC 1.1.5.4). Catalysed by malate dehydrogenase (quinone): BTK_14925.
* (S)-Lactate <=> Pyruvate. (S)-Lactate + NAD+ <=> Pyruvate + NADH + H+ (R00703, EC 1.1.1.27). Catalysed by L-lactate dehydrogenase: ldh (BTK_10550), ldh (BTK_26505), ldh (BTK_25585).
* Acetaldehyde <=> Acetyl-CoA. Acetaldehyde + CoA + NAD+ <=> Acetyl-CoA + NADH + H+ (R00228, EC 1.2.1.10). Catalysed by acetaldehyde dehydrogenase / alcohol dehydrogenase: BTK_23045.
* Acetaldehyde <=> Acetate. Acetaldehyde + NAD+ + H2O <=> Acetate + NADH + H+ (R00710, EC 1.2.1.3). Catalysed by aldehyde dehydrogenase (NAD+): BTK_18820, BTK_15610, BTK_07720.
* Ethanol <=> Acetaldehyde. Ethanol + NAD+ <=> Acetaldehyde + NADH + H+ (R00754, EC 1.1.1.1). Catalysed by alcohol dehydrogenase: BTK_18450; S-(hydroxymethyl)glutathione dehydrogenase / alcohol dehydrogenase: BTK_14165; acetaldehyde dehydrogenase / alcohol dehydrogenase: BTK_23045; alcohol dehydrogenase, propanol-preferring: BTK_12435.
* (R)-S-Lactoylglutathione => (R)-Lactate. (R)-S-Lactoylglutathione + H2O <=> Glutathione + (R)-Lactate (R01736, EC 3.1.2.6). Catalysed by hydroxyacylglutathione hydrolase: BTK_18520, BTK_22495.
* Methylglyoxal <=> (S)-Lactaldehyde. (S)-Lactaldehyde + NADP+ <=> Methylglyoxal + NADPH + H+ (R02260, EC 1.1.1.283). Catalysed by methylglyoxal/glyoxal reductase: BTK_21650, BTK_26845, BTK_00920.
* (R)-S-Lactoylglutathione <=> Methylglyoxal. (R)-S-Lactoylglutathione <=> Glutathione + Methylglyoxal (R02530, EC 4.4.1.5). Catalysed by lactoylglutathione lyase: BTK_27625, BTK_13870, BTK_14755, BTK_11665.

Compounds on the reference map, across all species
Pyruvate; Acetyl-CoA; Acetate; Oxaloacetate; Succinate; Formate; Thiamin diphosphate; Phosphoenolpyruvate; Malonyl-CoA; Acetaldehyde; Fumarate; (S)-Malate; (S)-Lactate; Acetyl phosphate; (R)-Lactate; Acetoacetyl-CoA; (S)-Lactaldehyde; Ethanol; Methylglyoxal; (R)-Lactaldehyde; (R)-2-Hydroxybutane-1,2,4-tricarboxylate; (R)-2-Ethylmalate; alpha-Isopropylmalate; Acetylenedicarboxylate; (R)-S-Lactoylglutathione; 2-Hydroxyethylenedicarboxylate; 2-(alpha-Hydroxyethyl)thiamine diphosphate; Acetyl adenylate; 2-Propylmalate; Enzyme N6-(lipoyl)lysine; Enzyme N6-(dihydrolipoyl)lysine; [Dihydrolipoyllysine-residue acetyltransferase] S-acetyldihydrolipoyllysine

Modules complete in this genome
* Phosphate acetyltransferase-acetate kinase pathway, acetyl-CoA => acetate (M00579)
* Pyruvate oxidation, pyruvate => acetyl-CoA (M00307)

Related pathways
* Glycolysis / Gluconeogenesis; Citrate cycle (TCA cycle); Fatty acid biosynthesis; Alanine, aspartate and glutamate metabolism; Glycine, serine and threonine metabolism; Valine, leucine and isoleucine biosynthesis; Lysine biosynthesis; Glyoxylate and dicarboxylate metabolism; Propanoate metabolism; Butanoate metabolism; Nicotinate and nicotinamide metabolism
